Path2Models BMID000000140277: Aminoacyl-tRNA biosynthesis
Organism: Streptomyces violaceusniger Tu 4113
26 reactions and 58 genes.
The model assigns no subsystems; reactions are grouped by the KEGG pathway of their KEGG reaction, so a group may be only a fragment of its pathway. Arrows are two-way because the pipeline did not curate directions.

1. 10-Formyltetrahydrofolate:L-methionyl-tRNA N-formyltransferase (MNXR55425_i), EC 2.1.2.9
   (6S)-5,6,7,8-tetrahydrofolate + N-formylmethionyl-tRNA(fMet) ⇌ 10-formyltetrahydrofolate(2-) + Met-tRNA(Met)  (intracellular)
   Genes: Strvi_3077

2. L-Methionine:tRNAMet ligase (AMP-forming) (MNXR48613_i), EC 6.1.1.10
   H(+) + diphosphate(3-) + AMP + Met-tRNA(Met) ⇌ ATP + L-methionine zwitterion + tRNA(Met)  (intracellular)
   Genes: Strvi_0336 or MetaCyc_GHK6_89_MONOMER

3. L-Cysteine:tRNA(Cys) ligase (AMP-forming) (MNXR55176_i), EC 6.1.1.16
   H(+) + ATP + L-cysteine zwitterion + tRNA(Cys) ⇌ diphosphate(3-) + AMP + L-cysteinyl-tRNA(Cys)  (intracellular)
   Genes: Strvi_8819 or MetaCyc_GHK6_8641_MONOMER

4. L-glutamate:tRNA(Glu) ligase (AMP-forming) (MNXR48752_i), EC 6.1.1.17, 6.1.1.24
   ATP + L-glutamate + tRNA(Glu) ⇌ diphosphate(3-) + AMP + L-glutamyl-tRNA(Glu)  (intracellular)
   Genes: Strvi_1900 or MetaCyc_GHK6_1677_MONOMER

5. Glu-tRNA(Gln):L-glutamine amido-ligase(ADP-forming) (MNXR59559_i), EC 6.3.5.7
   H2O + ATP + L-glutamine zwitterion + L-glutamyl-tRNA(Glu) ⇌ 2 H(+) + ADP + L-glutamate + Gln-tRNA(Gln) + phosphate  (intracellular)
   Genes: Strvi_1852 or Strvi_1853 or Strvi_1855 or Strvi_4859 or Strvi_6089 or Strvi_8172 or MetaCyc_GHK6_1629_MONOMER or MetaCyc_GHK6_1630_MONOMER or MetaCyc_GHK6_1632_MONOMER

6. L-Glutamine:tRNA(Gln) ligase (AMP-forming) (MNXR35885_i), EC 6.1.1.18
   H(+) + diphosphate(3-) + AMP + Gln-tRNA(Gln) ⇌ ATP + L-glutamine zwitterion + tRNA(Gln)  (intracellular)

7. Asp-tRNA(Asn):L-glutamine amido-ligase (ADP-forming) (MNXR36000_i), EC 6.3.5.6
   H2O + ATP + L-glutamine zwitterion + L-aspartyl-tRNA(Asn) ⇌ 2 H(+) + ADP + L-glutamate + Asn-tRNA(Asn) + phosphate  (intracellular)
   Genes: Strvi_1852 or Strvi_1853 or Strvi_1855 or Strvi_4859 or Strvi_6089 or Strvi_8172 or MetaCyc_GHK6_1630_MONOMER

8. L-Asparagine:tRNA(Asn) ligase (AMP-forming) (MNXR48605_i), EC 6.1.1.22
   H(+) + diphosphate(3-) + AMP + Asn-tRNA(Asn) ⇌ L-asparagine zwitterion + ATP + tRNA(Asn)  (intracellular)

9. L-Aspartate:tRNAAsp ligase (AMP-forming) (MNXR48604_i), EC 6.1.1.-, 6.1.1.23
   ATP + L-aspartate(1-) + tRNA(Asn) ⇌ diphosphate(3-) + AMP + L-aspartyl-tRNA(Asn)  (intracellular)

10. L-Aspartate:tRNA(Asp) ligase (AMP-forming) (MNXR55086_i), EC 6.1.1.12, 6.1.1.23
   ATP + L-aspartate(1-) + tRNA(Asp) ⇌ diphosphate(3-) + AMP + L-aspartyl-tRNA(Asn)  (intracellular)
   Genes: Strvi_0333 or MetaCyc_GHK6_86_MONOMER

11. L-Isoleucine:tRNA(Ile) ligase (AMP-forming) (MNXR48610_i), EC 6.1.1.5
   H(+) + diphosphate(3-) + AMP + L-isoleucyl-tRNA(Ile) ⇌ L-isoleucine zwitterion + ATP + tRNA(Ile)  (intracellular)
   Genes: Strvi_7157 or MetaCyc_GHK6_6959_MONOMER

12. L-Histidine:tRNA(His) ligase (AMP-forming) (MNXR48609_i), EC 6.1.1.21
   H(+) + diphosphate(3-) + AMP + L-histidyl-tRNA(His) ⇌ L-histidine zwitterion + ATP + tRNA(His)  (intracellular)
   Genes: Strvi_3039 or MetaCyc_GHK6_2833_MONOMER

13. L-Phenylalanine:tRNA(Ala) ligase (AMP-forming) (MNXR48614_i), EC 6.1.1.20
   H(+) + diphosphate(3-) + AMP + L-phenylalanyl-tRNA(Phe) ⇌ ATP + tRNA(Phe) + L-phenylalanine  (intracellular)
   Genes: Strvi_2911 or Strvi_2912 or MetaCyc_GHK6_2698_MONOMER or MetaCyc_GHK6_2699_MONOMER

14. L-Arginine:tRNA(Arg) ligase (AMP-forming) (MNXR48603_i), EC 6.1.1.19
   2 H(+) + diphosphate(3-) + AMP + Arg-tRNA(Arg) ⇌ ATP + L-argininium(1+) + tRNA(Arg)  (intracellular)
   Genes: Strvi_0712 or Strvi_1659 or MetaCyc_GHK6_479_MONOMER

15. glycine:tRNA(Gly) ligase (AMP-forming) (MNXR48608_i), EC 6.1.1.14
   H(+) + diphosphate(3-) + AMP + glycyl-tRNA(Gly) ⇌ glycine + ATP + tRNA(Gly)  (intracellular)
   Genes: Strvi_7783 or MetaCyc_GHK6_7589_MONOMER

16. L-Serine:tRNA(Ser) ligase (AMP-forming) (MNXR48615_i), EC 6.1.1.11
   H(+) + diphosphate(3-) + AMP + L-seryl-tRNA(Ser) ⇌ ATP + L-serine + tRNA(Ser)  (intracellular)
   Genes: Strvi_9154 or MetaCyc_GHK6_8985_MONOMER

17. L-serine:tRNASec ligase (AMP-forming) (MNXR60695_i), EC 6.1.1.11
   H(+) + ATP + L-serine + tRNA(Sec) ⇌ diphosphate(3-) + AMP + L-seryl-tRNA(Sec)  (intracellular)
   Genes: Strvi_9154 or MetaCyc_GHK6_8985_MONOMER

18. L-Valine:tRNAVal ligase (AMP-forming) (MNXR50045_i), EC 6.1.1.9
   H(+) + diphosphate(3-) + AMP + L-valyl-tRNA(Val) ⇌ L-valine zwitterion + ATP + tRNA(Val)  (intracellular)
   Genes: Strvi_7905 or MetaCyc_GHK6_7713_MONOMER

19. L-Alanine:tRNA(Ala) ligase (AMP-forming) (MNXR39686_i), EC 6.1.1.7
   H(+) + diphosphate(3-) + AMP + Ala-tRNA(Ala) ⇌ ATP + L-alanine zwitterion + tRNA(Ala)  (intracellular)
   Genes: Strvi_3050 or MetaCyc_GHK6_2844_MONOMER

20. L-Lysine:tRNALys ligase (AMP-forming) (MNXR55679_i), EC 6.1.1.6
   H(+) + ATP + L-lysinium(1+) + MNXM95609 ⇌ diphosphate(3-) + AMP + L-lysyl-tRNA(Lys)  (intracellular)
   Genes: Strvi_0713 or Strvi_8895 or MetaCyc_GHK6_480_MONOMER

21. L-Leucine:tRNA(Leu) ligase (AMP-forming) (MNXR48611_i), EC 6.1.1.4
   H(+) + diphosphate(3-) + AMP + Leu-tRNA(Leu) ⇌ L-leucine zwitterion + ATP + tRNA(Leu)  (intracellular)
   Genes: Strvi_7871 or MetaCyc_GHK6_7677_MONOMER

22. L-Threonine:tRNA(Thr) ligase (AMP-forming) (MNXR48616_i), EC 6.1.1.3
   H(+) + diphosphate(3-) + AMP + L-threonyl-tRNA(Thr) ⇌ L-threonine zwitterion + ATP + tRNA(Thr)  (intracellular)
   Genes: Strvi_3017 or Strvi_7445 or MetaCyc_GHK6_2811_MONOMER or MetaCyc_GHK6_7248_MONOMER

23. L-Tryptophan -tRNA(Trp) ligase (AMP-forming) (MNXR48617_i), EC 6.1.1.2
   H(+) + diphosphate(3-) + AMP + L-tryptophyl-tRNA(Trp) ⇌ ATP + tRNA(Trp) + L-tryptophan zwitterion  (intracellular)
   Genes: Strvi_0690 or Strvi_8625 or MetaCyc_GHK6_454_MONOMER or MetaCyc_GHK6_8446_MONOMER

24. L-Tyrosine:tRNA(Tyr) ligase (AMP-forming) (MNXR39679_i), EC 6.1.1.1
   H(+) + diphosphate(3-) + AMP + L-tyrosyl-tRNA(Tyr) ⇌ ATP + L-tyrosine zwitterion + tRNA(Tyr)  (intracellular)
   Genes: Strvi_6905 or MetaCyc_GHK6_6706_MONOMER

25. L-proline:tRNA(Pro) ligase (AMP-forming) (MNXR39691_i), EC 6.1.1.15
   H(+) + diphosphate(3-) + AMP + L-prolyl-tRNA(Pro) ⇌ L-proline + ATP + tRNA(Pro)  (intracellular)
   Genes: Strvi_1945 or Strvi_2026 or MetaCyc_GHK6_907_MONOMER or MetaCyc_GHK6_1727_MONOMER or MetaCyc_GHK6_1808_MONOMER or MetaCyc_GHK6_3280_MONOMER

26. L-Glutamate:tRNA(Gln) ligase (AMP-forming) (MNXR59509_i), EC 6.1.1.24
   H(+) + ATP + tRNA(Gln) + L-glutamate ⇌ diphosphate(3-) + AMP + L-glutamyl-tRNA(Glu)  (intracellular)
   Genes: MetaCyc_GHK6_1677_MONOMER